Phosphatidylethanolamine Biosynthesis PE(22:6(4Z,7Z,10Z,13Z,16Z,19Z)/14:0) (SMP0015809, PW016681)

Organism: Homo sapiens
Category: Metabolite Pathway / Metabolic

Summary:
Phosphatidylethanolamines (PE) are a class of phospholipids that incorporate a phosphoric acid headgroup into a diacylglycerol backbone. They are the second most abundant phospholipid in eukaryotic cell membranes, and contrary to phosphatidylcholine, it is concentrated with phosphatidylserine in the cell membrane's inner leaflet. In Homo sapiens, there exist two phosphatidylethanolamine biosynthesis pathways. In the visualization, all enzymes that are dark green in colour are membrane-localized. The first pathway synthesizes phosphatidylethanolamine from ethanolamine via the Kennedy pathway. First, the cytosol-localized enzyme choline/ethanolamine kinase catalyzes the conversion of choline into phosphocholine. Second, choline-phosphate cytidylyltransferase, localized to the endoplasmic reticulum membrane, catalyzes the conversion of phosphocholine to CDP-choline. Last, choline/ethanolaminephosphotransferase catalyzes phosphatidylcholine biosynthesis from CDP-choline. It requires either magnesium or manganese ions as cofactors. Phosphatidylethanolamine is also synthesized from phosphatidylserine at the mitochondrial inner membrane by phosphatidylserine decarboxylase. Phosphatidylserine, itself, is synthesized using a base-exchange reaction with phosphatidylcholine. This reaction is catalyzed by phosphatidylserine synthase which is located in the endoplasmic reticulum membrane.

Reactions and transport:
1. Ethanolamine + Adenosine triphosphate => Adenosine diphosphate + Hydrogen Ion + O-Phosphoethanolamine; catalyst: Choline kinase alpha (CHKA); EC 2.7.1.82
2. Cytidine triphosphate + O-Phosphoethanolamine => CDP-Ethanolamine + Pyrophosphate; catalyst: Ethanolamine-phosphate cytidylyltransferase (PCYT2); EC 2.7.7.14
3. CDP-Ethanolamine + DG(22:6(4Z,7Z,10Z,13Z,16Z,19Z)/14:0/0:0) => Cytidine monophosphate + PE(22:6(4Z,7Z,10Z,13Z,16Z,19Z)/14:0); catalyst: Choline/ethanolaminephosphotransferase 1 (CEPT1)
4. PC(22:6(4Z,7Z,10Z,13Z,16Z,19Z)/14:0) + L-Serine => Choline + PS(22:6(4Z,7Z,10Z,13Z,16Z,19Z)/14:0); catalyst: Phosphatidylserine synthase 1 (PTDSS1); EC 2.7.8.-
5. PS(22:6(4Z,7Z,10Z,13Z,16Z,19Z)/14:0) => Carbon dioxide + PE(22:6(4Z,7Z,10Z,13Z,16Z,19Z)/14:0); catalyst: Phosphatidylserine decarboxylase proenzyme (PISD)

Linked pathways:
Phosphatidylcholine Biosynthesis via PC(22:6(4Z,7Z,10Z,13Z,16Z,19Z)/14:0)

Proteins:
Phosphatidylserine synthase 1 (PTDSS1, P48651); Phosphatidylserine decarboxylase proenzyme (PISD, Q9UG56); Ethanolamine-phosphate cytidylyltransferase (PCYT2, Q99447); Choline/ethanolaminephosphotransferase 1 (CEPT1, Q9Y6K0); Choline kinase alpha (CHKA, P35790)

Metabolites:
Adenosine diphosphate; Adenosine triphosphate; CDP-Ethanolamine; Carbon dioxide; Choline; Cytidine monophosphate; Cytidine triphosphate; DG(22:6(4Z,7Z,10Z,13Z,16Z,19Z)/14:0/0:0); Ethanolamine; Hydrogen Ion; L-Serine; O-Phosphoethanolamine; PC(22:6(4Z,7Z,10Z,13Z,16Z,19Z)/14:0); PE(22:6(4Z,7Z,10Z,13Z,16Z,19Z)/14:0); PS(22:6(4Z,7Z,10Z,13Z,16Z,19Z)/14:0); Pyrophosphate

References:
PMID 22791820, PMID 10893425, PMID 19915674, PMID 1618328, PMID 16554811, PMID 15489334, PMID 9083101, PMID 14702039